# Phosphatidylethanolamine Biosynthesis PE(20:4(5Z,8Z,10E,14Z)-OH(12S)/22:0) (SMP0127426, PW129045)

Organism: Homo sapiens
Category: Metabolic

## Description
Phosphatidylethanolamines (PE) are a class of phospholipids that incorporate a phosphoric acid headgroup into a diacylglycerol backbone. They are the second most abundant phospholipid in eukaryotic cell membranes, and contrary to phosphatidylcholine, it is concentrated with phosphatidylserine in the cell membrane's inner leaflet. In Homo sapiens, there exist two phosphatidylethanolamine biosynthesis pathways. In the visualization, all enzymes that are dark green in colour are membrane-localized. The first pathway synthesizes phosphatidylethanolamine from ethanolamine via the Kennedy pathway. First, the cytosol-localized enzyme choline/ethanolamine kinase catalyzes the conversion of choline into phosphocholine. Second, choline-phosphate cytidylyltransferase, localized to the endoplasmic reticulum membrane, catalyzes the conversion of phosphocholine to CDP-choline. Last, choline/ethanolaminephosphotransferase catalyzes phosphatidylcholine biosynthesis from CDP-choline. It requires either magnesium or manganese ions as cofactors. Phosphatidylethanolamine is also synthesized from phosphatidylserine at the mitochondrial inner membrane by phosphatidylserine decarboxylase. Phosphatidylserine, itself, is synthesized using a base-exchange reaction with phosphatidylcholine. This reaction is catalyzed by phosphatidylserine synthase which is located in the endoplasmic reticulum membrane.

## Reactions among these elements
1. Ethanolamine + Adenosine triphosphate => O-Phosphoethanolamine + Adenosine diphosphate + Hydrogen Ion; catalyst: Choline/ethanolamine kinase (CHKA)
2. Cytidine triphosphate + O-Phosphoethanolamine => Pyrophosphate + CDP-ethanolamine; catalyst: Ethanolamine-phosphate cytidylyltransferase (PCYT2)

## Proteins
Choline/ethanolamine kinase (CHKB, Q9Y259); Ethanolamine-phosphate cytidylyltransferase (PCYT2, Q99447); PhosphatidylSerine SYnthase; Choline/EthanolaminePhosphoTransferase

## Genes in the diagram
CHKA, PTDSS1, PISD, CEPT1

## Metabolites
Adenosine diphosphate; Adenosine triphosphate; Carbon dioxide; CDP-ethanolamine; Choline; Cytidine monophosphate; Cytidine triphosphate; Ethanolamine; Hydrogen Ion; L-Serine; O-Phosphoethanolamine; Phosphatidylcholine; Pyrophosphate

## References
PMID 22791820, PMID 10893425, PMID 19915674, PMID 1618328, PMID 16554811, PMID 15489334, PMID 9083101, PMID 14702039